Pathway: Bacterial chemotaxis - Buchnera aphidicola Bp (Baizongia pistaciae)
KEGG pathway bab02030
Organism: Buchnera aphidicola Bp (Baizongia pistaciae) (Prokaryotes > Bacteria > Enterobacteria > Buchnera)
Projected from a reference pathway through KEGG orthologs, so not all of it need apply to this organism.
Class: Cellular Processes > Cell motility

Genes:
fliG (bbp_069): flagellar motor switch protein FliG [K02410]
fliM (bbp_074): flagellar motor switch protein FliM [K02416]
fliN (bbp_075): flagellar motor switch protein FliN [K02417]
